modelSCE_PHO (edkerk/pcSecYeastSpecies): Transport (part 11 of 40)
Organism: Saccharomyces cerevisiae S288C
9745 reactions and 290 genes.
The model file names no subsystems; reactions are grouped by the subsystem or pathway that their identifiers have in BiGG, VMH, KEGG or MetaCyc, so a group may be only a fragment of its pathway.

2484. r_2732_rvs_complex_formation
   YPR140W_folding [mitochondrion] -> r_2732_rvs_complex [cytoplasm]

2485. r_2733_fwd_complex_formation
   YPR140W_folding [mitochondrion] -> r_2733_fwd_complex [cytoplasm]

2486. r_2733_rvs_complex_formation
   YPR140W_folding [mitochondrion] -> r_2733_rvs_complex [cytoplasm]

2487. r_2734_fwd_complex_formation
   YPR140W_folding [mitochondrion] -> r_2734_fwd_complex [cytoplasm]

2488. r_2734_rvs_complex_formation
   YPR140W_folding [mitochondrion] -> r_2734_rvs_complex [cytoplasm]

2489. r_2735_fwd_complex_formation
   YPR140W_folding [mitochondrion] -> r_2735_fwd_complex [cytoplasm]

2490. r_2735_rvs_complex_formation
   YPR140W_folding [mitochondrion] -> r_2735_rvs_complex [cytoplasm]

2491. r_2736_fwd_complex_formation
   YPR140W_folding [mitochondrion] -> r_2736_fwd_complex [cytoplasm]

2492. r_2736_rvs_complex_formation
   YPR140W_folding [mitochondrion] -> r_2736_rvs_complex [cytoplasm]

2493. r_2737_fwd_complex_formation
   YPR140W_folding [mitochondrion] -> r_2737_fwd_complex [cytoplasm]

2494. r_2737_rvs_complex_formation
   YPR140W_folding [mitochondrion] -> r_2737_rvs_complex [cytoplasm]

2495. r_2738_fwd_complex_formation
   YPR140W_folding [mitochondrion] -> r_2738_fwd_complex [cytoplasm]

2496. r_2738_rvs_complex_formation
   YPR140W_folding [mitochondrion] -> r_2738_rvs_complex [cytoplasm]

2497. r_2739_fwd_complex_formation
   YPR140W_folding [mitochondrion] -> r_2739_fwd_complex [cytoplasm]

2498. r_2739_rvs_complex_formation
   YPR140W_folding [mitochondrion] -> r_2739_rvs_complex [cytoplasm]

2499. r_2740_fwd_complex_formation
   YPR140W_folding [mitochondrion] -> r_2740_fwd_complex [cytoplasm]

2500. r_2740_rvs_complex_formation
   YPR140W_folding [mitochondrion] -> r_2740_rvs_complex [cytoplasm]

2501. r_2741_fwd_complex_formation
   YPR140W_folding [mitochondrion] -> r_2741_fwd_complex [cytoplasm]

2502. r_2741_rvs_complex_formation
   YPR140W_folding [mitochondrion] -> r_2741_rvs_complex [cytoplasm]

2503. r_2742_fwd_complex_formation
   YPR140W_folding [mitochondrion] -> r_2742_fwd_complex [cytoplasm]

2504. r_2742_rvs_complex_formation
   YPR140W_folding [mitochondrion] -> r_2742_rvs_complex [cytoplasm]

2505. r_2743_fwd_complex_formation
   YPR140W_folding [mitochondrion] -> r_2743_fwd_complex [cytoplasm]

2506. r_2743_rvs_complex_formation
   YPR140W_folding [mitochondrion] -> r_2743_rvs_complex [cytoplasm]

2507. r_2744_fwd_complex_formation
   YPR140W_folding [mitochondrion] -> r_2744_fwd_complex [cytoplasm]

2508. r_2744_rvs_complex_formation
   YPR140W_folding [mitochondrion] -> r_2744_rvs_complex [cytoplasm]

2509. r_2745_fwd_complex_formation
   YPR140W_folding [mitochondrion] -> r_2745_fwd_complex [cytoplasm]

2510. r_2745_rvs_complex_formation
   YPR140W_folding [mitochondrion] -> r_2745_rvs_complex [cytoplasm]

2511. r_2746_fwd_complex_formation
   YPR140W_folding [mitochondrion] -> r_2746_fwd_complex [cytoplasm]

2512. r_2746_rvs_complex_formation
   YPR140W_folding [mitochondrion] -> r_2746_rvs_complex [cytoplasm]

2513. r_2747_fwd_complex_formation
   YPR140W_folding [mitochondrion] -> r_2747_fwd_complex [cytoplasm]

2514. r_2747_rvs_complex_formation
   YPR140W_folding [mitochondrion] -> r_2747_rvs_complex [cytoplasm]

2515. r_2748_fwd_complex_formation
   YPR140W_folding [mitochondrion] -> r_2748_fwd_complex [cytoplasm]

2516. r_2748_rvs_complex_formation
   YPR140W_folding [mitochondrion] -> r_2748_rvs_complex [cytoplasm]

2517. r_2749_fwd_complex_formation
   YPR140W_folding [mitochondrion] -> r_2749_fwd_complex [cytoplasm]

2518. r_2749_rvs_complex_formation
   YPR140W_folding [mitochondrion] -> r_2749_rvs_complex [cytoplasm]

2519. r_2750_fwd_complex_formation
   YPR140W_folding [mitochondrion] -> r_2750_fwd_complex [cytoplasm]

2520. r_2750_rvs_complex_formation
   YPR140W_folding [mitochondrion] -> r_2750_rvs_complex [cytoplasm]

2521. r_2751_fwd_complex_formation
   YPR140W_folding [mitochondrion] -> r_2751_fwd_complex [cytoplasm]

2522. r_2751_rvs_complex_formation
   YPR140W_folding [mitochondrion] -> r_2751_rvs_complex [cytoplasm]

2523. r_2752_fwd_complex_formation
   YPR140W_folding [mitochondrion] -> r_2752_fwd_complex [cytoplasm]

2524. r_2752_rvs_complex_formation
   YPR140W_folding [mitochondrion] -> r_2752_rvs_complex [cytoplasm]

2525. r_2753_fwd_complex_formation
   YPR140W_folding [mitochondrion] -> r_2753_fwd_complex [cytoplasm]

2526. r_2753_rvs_complex_formation
   YPR140W_folding [mitochondrion] -> r_2753_rvs_complex [cytoplasm]

2527. r_2754_fwd_complex_formation
   YPR140W_folding [mitochondrion] -> r_2754_fwd_complex [cytoplasm]

2528. r_2754_rvs_complex_formation
   YPR140W_folding [mitochondrion] -> r_2754_rvs_complex [cytoplasm]

2529. r_2755_fwd_complex_formation
   YPR140W_folding [mitochondrion] -> r_2755_fwd_complex [cytoplasm]

2530. r_2755_rvs_complex_formation
   YPR140W_folding [mitochondrion] -> r_2755_rvs_complex [cytoplasm]

2531. r_2756_fwd_complex_formation
   YPR140W_folding [mitochondrion] -> r_2756_fwd_complex [cytoplasm]

2532. r_2756_rvs_complex_formation
   YPR140W_folding [mitochondrion] -> r_2756_rvs_complex [cytoplasm]

2533. r_2757_fwd_complex_formation
   YPR140W_folding [mitochondrion] -> r_2757_fwd_complex [cytoplasm]

2534. r_2757_rvs_complex_formation
   YPR140W_folding [mitochondrion] -> r_2757_rvs_complex [cytoplasm]

2535. r_2758_fwd_complex_formation
   YPR140W_folding [mitochondrion] -> r_2758_fwd_complex [cytoplasm]

2536. r_2758_rvs_complex_formation
   YPR140W_folding [mitochondrion] -> r_2758_rvs_complex [cytoplasm]

2537. r_2759_fwd_complex_formation
   YPR140W_folding [mitochondrion] -> r_2759_fwd_complex [cytoplasm]

2538. r_2759_rvs_complex_formation
   YPR140W_folding [mitochondrion] -> r_2759_rvs_complex [cytoplasm]

2539. r_2760_fwd_complex_formation
   YPR140W_folding [mitochondrion] -> r_2760_fwd_complex [cytoplasm]

2540. r_2760_rvs_complex_formation
   YPR140W_folding [mitochondrion] -> r_2760_rvs_complex [cytoplasm]

2541. r_2761_fwd_complex_formation
   YPR140W_folding [mitochondrion] -> r_2761_fwd_complex [cytoplasm]

2542. r_2761_rvs_complex_formation
   YPR140W_folding [mitochondrion] -> r_2761_rvs_complex [cytoplasm]

2543. r_2762_fwd_complex_formation
   YPR140W_folding [mitochondrion] -> r_2762_fwd_complex [cytoplasm]

2544. r_2762_rvs_complex_formation
   YPR140W_folding [mitochondrion] -> r_2762_rvs_complex [cytoplasm]

2545. r_2763_fwd_complex_formation
   YPR140W_folding [mitochondrion] -> r_2763_fwd_complex [cytoplasm]

2546. r_2763_rvs_complex_formation
   YPR140W_folding [mitochondrion] -> r_2763_rvs_complex [cytoplasm]

2547. r_2764_fwd_complex_formation
   YPR140W_folding [mitochondrion] -> r_2764_fwd_complex [cytoplasm]

2548. r_2764_rvs_complex_formation
   YPR140W_folding [mitochondrion] -> r_2764_rvs_complex [cytoplasm]

2549. r_2765_fwd_complex_formation
   YPR140W_folding [mitochondrion] -> r_2765_fwd_complex [cytoplasm]

2550. r_2765_rvs_complex_formation
   YPR140W_folding [mitochondrion] -> r_2765_rvs_complex [cytoplasm]

2551. r_2766_fwd_complex_formation
   YPR140W_folding [mitochondrion] -> r_2766_fwd_complex [cytoplasm]

2552. r_2766_rvs_complex_formation
   YPR140W_folding [mitochondrion] -> r_2766_rvs_complex [cytoplasm]

2553. r_2767_fwd_complex_formation
   YPR140W_folding [mitochondrion] -> r_2767_fwd_complex [cytoplasm]

2554. r_2767_rvs_complex_formation
   YPR140W_folding [mitochondrion] -> r_2767_rvs_complex [cytoplasm]

2555. r_2768_fwd_complex_formation
   YPR140W_folding [mitochondrion] -> r_2768_fwd_complex [cytoplasm]

2556. r_2768_rvs_complex_formation
   YPR140W_folding [mitochondrion] -> r_2768_rvs_complex [cytoplasm]

2557. r_2769_fwd_complex_formation
   YPR140W_folding [mitochondrion] -> r_2769_fwd_complex [cytoplasm]

2558. r_2769_rvs_complex_formation
   YPR140W_folding [mitochondrion] -> r_2769_rvs_complex [cytoplasm]

2559. r_2770_fwd_complex_formation
   YPR140W_folding [mitochondrion] -> r_2770_fwd_complex [cytoplasm]

2560. r_2770_rvs_complex_formation
   YPR140W_folding [mitochondrion] -> r_2770_rvs_complex [cytoplasm]

2561. r_2771_fwd_complex_formation
   YPR140W_folding [mitochondrion] -> r_2771_fwd_complex [cytoplasm]

2562. r_2771_rvs_complex_formation
   YPR140W_folding [mitochondrion] -> r_2771_rvs_complex [cytoplasm]

2563. r_2772_fwd_complex_formation
   YPR140W_folding [mitochondrion] -> r_2772_fwd_complex [cytoplasm]

2564. r_2772_rvs_complex_formation
   YPR140W_folding [mitochondrion] -> r_2772_rvs_complex [cytoplasm]

2565. r_2773_fwd_complex_formation
   YPR140W_folding [mitochondrion] -> r_2773_fwd_complex [cytoplasm]

2566. r_2773_rvs_complex_formation
   YPR140W_folding [mitochondrion] -> r_2773_rvs_complex [cytoplasm]

2567. r_2774_fwd_complex_formation
   YPR140W_folding [mitochondrion] -> r_2774_fwd_complex [cytoplasm]

2568. r_2774_rvs_complex_formation
   YPR140W_folding [mitochondrion] -> r_2774_rvs_complex [cytoplasm]

2569. r_2775_fwd_complex_formation
   YPR140W_folding [mitochondrion] -> r_2775_fwd_complex [cytoplasm]

2570. r_2775_rvs_complex_formation
   YPR140W_folding [mitochondrion] -> r_2775_rvs_complex [cytoplasm]

2571. r_2776_fwd_complex_formation
   YPR140W_folding [mitochondrion] -> r_2776_fwd_complex [cytoplasm]

2572. r_2776_rvs_complex_formation
   YPR140W_folding [mitochondrion] -> r_2776_rvs_complex [cytoplasm]

2573. r_2777_fwd_complex_formation
   YPR140W_folding [mitochondrion] -> r_2777_fwd_complex [cytoplasm]

2574. r_2777_rvs_complex_formation
   YPR140W_folding [mitochondrion] -> r_2777_rvs_complex [cytoplasm]

2575. r_2778_fwd_complex_formation
   YPR140W_folding [mitochondrion] -> r_2778_fwd_complex [cytoplasm]

2576. r_2778_rvs_complex_formation
   YPR140W_folding [mitochondrion] -> r_2778_rvs_complex [cytoplasm]

2577. r_2779_fwd_complex_formation
   YPR140W_folding [mitochondrion] -> r_2779_fwd_complex [cytoplasm]

2578. r_2779_rvs_complex_formation
   YPR140W_folding [mitochondrion] -> r_2779_rvs_complex [cytoplasm]

2579. r_2780_fwd_complex_formation
   YPR140W_folding [mitochondrion] -> r_2780_fwd_complex [cytoplasm]

2580. r_2780_rvs_complex_formation
   YPR140W_folding [mitochondrion] -> r_2780_rvs_complex [cytoplasm]

2581. r_2781_fwd_complex_formation
   YPR140W_folding [mitochondrion] -> r_2781_fwd_complex [cytoplasm]

2582. r_2781_rvs_complex_formation
   YPR140W_folding [mitochondrion] -> r_2781_rvs_complex [cytoplasm]

2583. r_2782_fwd_complex_formation
   YPR140W_folding [mitochondrion] -> r_2782_fwd_complex [cytoplasm]

2584. r_2782_rvs_complex_formation
   YPR140W_folding [mitochondrion] -> r_2782_rvs_complex [cytoplasm]

2585. r_2783_fwd_complex_formation
   YPR140W_folding [mitochondrion] -> r_2783_fwd_complex [cytoplasm]

2586. r_2783_rvs_complex_formation
   YPR140W_folding [mitochondrion] -> r_2783_rvs_complex [cytoplasm]

2587. r_2784_fwd_complex_formation
   YPR140W_folding [mitochondrion] -> r_2784_fwd_complex [cytoplasm]

2588. r_2784_rvs_complex_formation
   YPR140W_folding [mitochondrion] -> r_2784_rvs_complex [cytoplasm]

2589. r_2785_fwd_complex_formation
   YPR140W_folding [mitochondrion] -> r_2785_fwd_complex [cytoplasm]

2590. r_2785_rvs_complex_formation
   YPR140W_folding [mitochondrion] -> r_2785_rvs_complex [cytoplasm]

2591. r_2786_fwd_complex_formation
   YPR140W_folding [mitochondrion] -> r_2786_fwd_complex [cytoplasm]

2592. r_2786_rvs_complex_formation
   YPR140W_folding [mitochondrion] -> r_2786_rvs_complex [cytoplasm]

2593. r_2787_fwd_complex_formation
   YPR140W_folding [mitochondrion] -> r_2787_fwd_complex [cytoplasm]

2594. r_2787_rvs_complex_formation
   YPR140W_folding [mitochondrion] -> r_2787_rvs_complex [cytoplasm]

2595. r_2788_fwd_complex_formation
   YPR140W_folding [mitochondrion] -> r_2788_fwd_complex [cytoplasm]

2596. r_2788_rvs_complex_formation
   YPR140W_folding [mitochondrion] -> r_2788_rvs_complex [cytoplasm]

2597. r_2789_fwd_complex_formation
   YPR140W_folding [mitochondrion] -> r_2789_fwd_complex [cytoplasm]

2598. r_2789_rvs_complex_formation
   YPR140W_folding [mitochondrion] -> r_2789_rvs_complex [cytoplasm]

2599. r_2790_fwd_complex_formation
   YPR140W_folding [mitochondrion] -> r_2790_fwd_complex [cytoplasm]

2600. r_2790_rvs_complex_formation
   YPR140W_folding [mitochondrion] -> r_2790_rvs_complex [cytoplasm]

2601. r_2791_fwd_complex_formation
   YPR140W_folding [mitochondrion] -> r_2791_fwd_complex [cytoplasm]

2602. r_2791_rvs_complex_formation
   YPR140W_folding [mitochondrion] -> r_2791_rvs_complex [cytoplasm]

2603. r_2792_fwd_complex_formation
   YPR140W_folding [mitochondrion] -> r_2792_fwd_complex [cytoplasm]

2604. r_2792_rvs_complex_formation
   YPR140W_folding [mitochondrion] -> r_2792_rvs_complex [cytoplasm]

2605. r_2793_fwd_complex_formation
   YPR140W_folding [mitochondrion] -> r_2793_fwd_complex [cytoplasm]

2606. r_2793_rvs_complex_formation
   YPR140W_folding [mitochondrion] -> r_2793_rvs_complex [cytoplasm]

2607. r_2794_fwd_complex_formation
   YPR140W_folding [mitochondrion] -> r_2794_fwd_complex [cytoplasm]

2608. r_2794_rvs_complex_formation
   YPR140W_folding [mitochondrion] -> r_2794_rvs_complex [cytoplasm]

2609. r_2795_fwd_complex_formation
   YPR140W_folding [mitochondrion] -> r_2795_fwd_complex [cytoplasm]

2610. r_2795_rvs_complex_formation
   YPR140W_folding [mitochondrion] -> r_2795_rvs_complex [cytoplasm]

2611. r_2796_fwd_complex_formation
   YPR140W_folding [mitochondrion] -> r_2796_fwd_complex [cytoplasm]

2612. r_2796_rvs_complex_formation
   YPR140W_folding [mitochondrion] -> r_2796_rvs_complex [cytoplasm]

2613. r_2797_fwd_complex_formation
   YPR140W_folding [mitochondrion] -> r_2797_fwd_complex [cytoplasm]

2614. r_2797_rvs_complex_formation
   YPR140W_folding [mitochondrion] -> r_2797_rvs_complex [cytoplasm]

2615. r_2798_fwd_complex_formation
   YPR140W_folding [mitochondrion] -> r_2798_fwd_complex [cytoplasm]

2616. r_2798_rvs_complex_formation
   YPR140W_folding [mitochondrion] -> r_2798_rvs_complex [cytoplasm]

2617. r_2799_fwd_complex_formation
   YPR140W_folding [mitochondrion] -> r_2799_fwd_complex [cytoplasm]

2618. r_2799_rvs_complex_formation
   YPR140W_folding [mitochondrion] -> r_2799_rvs_complex [cytoplasm]

2619. r_2800_fwd_complex_formation
   YPR140W_folding [mitochondrion] -> r_2800_fwd_complex [cytoplasm]

2620. r_2800_rvs_complex_formation
   YPR140W_folding [mitochondrion] -> r_2800_rvs_complex [cytoplasm]

2621. r_2801_fwd_complex_formation
   YPR140W_folding [mitochondrion] -> r_2801_fwd_complex [cytoplasm]

2622. r_2801_rvs_complex_formation
   YPR140W_folding [mitochondrion] -> r_2801_rvs_complex [cytoplasm]

2623. r_2802_fwd_complex_formation
   YPR140W_folding [mitochondrion] -> r_2802_fwd_complex [cytoplasm]

2624. r_2802_rvs_complex_formation
   YPR140W_folding [mitochondrion] -> r_2802_rvs_complex [cytoplasm]

2625. r_2803_fwd_complex_formation
   YPR140W_folding [mitochondrion] -> r_2803_fwd_complex [cytoplasm]

2626. r_2803_rvs_complex_formation
   YPR140W_folding [mitochondrion] -> r_2803_rvs_complex [cytoplasm]

2627. r_2804_fwd_complex_formation
   YPR140W_folding [mitochondrion] -> r_2804_fwd_complex [cytoplasm]

2628. r_2804_rvs_complex_formation
   YPR140W_folding [mitochondrion] -> r_2804_rvs_complex [cytoplasm]

2629. r_2805_fwd_complex_formation
   YPR140W_folding [mitochondrion] -> r_2805_fwd_complex [cytoplasm]

2630. r_2805_rvs_complex_formation
   YPR140W_folding [mitochondrion] -> r_2805_rvs_complex [cytoplasm]

2631. r_2806_fwd_complex_formation
   YPR140W_folding [mitochondrion] -> r_2806_fwd_complex [cytoplasm]

2632. r_2806_rvs_complex_formation
   YPR140W_folding [mitochondrion] -> r_2806_rvs_complex [cytoplasm]

2633. r_2807_fwd_complex_formation
   YPR140W_folding [mitochondrion] -> r_2807_fwd_complex [cytoplasm]

2634. r_2807_rvs_complex_formation
   YPR140W_folding [mitochondrion] -> r_2807_rvs_complex [cytoplasm]

2635. r_2808_fwd_complex_formation
   YPR140W_folding [mitochondrion] -> r_2808_fwd_complex [cytoplasm]

2636. r_2808_rvs_complex_formation
   YPR140W_folding [mitochondrion] -> r_2808_rvs_complex [cytoplasm]

2637. r_2809_fwd_complex_formation
   YPR140W_folding [mitochondrion] -> r_2809_fwd_complex [cytoplasm]

2638. r_2809_rvs_complex_formation
   YPR140W_folding [mitochondrion] -> r_2809_rvs_complex [cytoplasm]

2639. r_2810_fwd_complex_formation
   YPR140W_folding [mitochondrion] -> r_2810_fwd_complex [cytoplasm]

2640. r_2810_rvs_complex_formation
   YPR140W_folding [mitochondrion] -> r_2810_rvs_complex [cytoplasm]

2641. r_2811_fwd_complex_formation
   YPR140W_folding [mitochondrion] -> r_2811_fwd_complex [cytoplasm]

2642. r_2811_rvs_complex_formation
   YPR140W_folding [mitochondrion] -> r_2811_rvs_complex [cytoplasm]

2643. r_2844_complex_formation
   YNL267W_folding [nucleus] -> r_2844_complex [cytoplasm]

2644. r_2845_complex_formation
   YNL267W_folding [nucleus] -> r_2845_complex [cytoplasm]

2645. r_2846_complex_formation
   YNL267W_folding [nucleus] -> r_2846_complex [cytoplasm]

2646. r_2847_complex_formation
   YNL267W_folding [nucleus] -> r_2847_complex [cytoplasm]

2647. r_2848_complex_formation
   YNL267W_folding [nucleus] -> r_2848_complex [cytoplasm]

2648. r_2849_complex_formation
   YNL267W_folding [nucleus] -> r_2849_complex [cytoplasm]

2649. r_2850_complex_formation
   YNL267W_folding [nucleus] -> r_2850_complex [cytoplasm]

2650. r_2851_complex_formation
   YNL267W_folding [nucleus] -> r_2851_complex [cytoplasm]

2651. r_2852_complex_formation
   YBR097W_folding [Golgi] + YLR240W_folding [Golgi] -> r_2852_complex [cytoplasm]

2652. r_2853_complex_formation
   YBR097W_folding [Golgi] + YLR240W_folding [Golgi] -> r_2853_complex [cytoplasm]

2653. r_2854_complex_formation
   YBR097W_folding [Golgi] + YLR240W_folding [Golgi] -> r_2854_complex [cytoplasm]

2654. r_2855_complex_formation
   YBR097W_folding [Golgi] + YLR240W_folding [Golgi] -> r_2855_complex [cytoplasm]

2655. r_2856_complex_formation
   YBR097W_folding [Golgi] + YLR240W_folding [Golgi] -> r_2856_complex [cytoplasm]

2656. r_2857_complex_formation
   YBR097W_folding [Golgi] + YLR240W_folding [Golgi] -> r_2857_complex [cytoplasm]

2657. r_2858_complex_formation
   YBR097W_folding [Golgi] + YLR240W_folding [Golgi] -> r_2858_complex [cytoplasm]

2658. r_2859_complex_formation
   YBR097W_folding [Golgi] + YLR240W_folding [Golgi] -> r_2859_complex [cytoplasm]

2659. r_2860_complex_formation
   YDR208W_folding [nucleus] -> r_2860_complex [cytoplasm]

2660. r_2861_complex_formation
   YDR208W_folding [nucleus] -> r_2861_complex [cytoplasm]

2661. r_2862_complex_formation
   YDR208W_folding [nucleus] -> r_2862_complex [cytoplasm]

2662. r_2863_complex_formation
   YDR208W_folding [nucleus] -> r_2863_complex [cytoplasm]

2663. r_2864_complex_formation
   YDR208W_folding [nucleus] -> r_2864_complex [cytoplasm]

2664. r_2865_complex_formation
   YDR208W_folding [nucleus] -> r_2865_complex [cytoplasm]

2665. r_2866_complex_formation
   YDR208W_folding [nucleus] -> r_2866_complex [cytoplasm]

2666. r_2867_complex_formation
   YDR208W_folding [nucleus] -> r_2867_complex [cytoplasm]

2667. r_2868_complex_formation
   YDR208W_folding [nucleus] -> r_2868_complex [cytoplasm]

2668. r_2869_complex_formation
   YDR208W_folding [nucleus] -> r_2869_complex [cytoplasm]

2669. r_2870_complex_formation
   YDR208W_folding [nucleus] -> r_2870_complex [cytoplasm]

2670. r_2871_complex_formation
   YDR208W_folding [nucleus] -> r_2871_complex [cytoplasm]

2671. r_2872_complex_formation
   YDR208W_folding [nucleus] -> r_2872_complex [cytoplasm]

2672. r_2873_complex_formation
   YDR208W_folding [nucleus] -> r_2873_complex [cytoplasm]

2673. r_2874_complex_formation
   YDR208W_folding [nucleus] -> r_2874_complex [cytoplasm]

2674. r_2875_complex_formation
   YDR208W_folding [nucleus] -> r_2875_complex [cytoplasm]

2675. r_2884_fwd_complex_formation
   YNR008W_folding [endoplasmic reticulum] -> r_2884_fwd_complex [cytoplasm]

2676. r_2884_rvs_complex_formation
   YNR008W_folding [endoplasmic reticulum] -> r_2884_rvs_complex [cytoplasm]

2677. r_2885_fwd_complex_formation
   YNR008W_folding [endoplasmic reticulum] -> r_2885_fwd_complex [cytoplasm]

2678. r_2885_rvs_complex_formation
   YNR008W_folding [endoplasmic reticulum] -> r_2885_rvs_complex [cytoplasm]

2679. r_2886_fwd_complex_formation
   YNR008W_folding [endoplasmic reticulum] -> r_2886_fwd_complex [cytoplasm]

2680. r_2886_rvs_complex_formation
   YNR008W_folding [endoplasmic reticulum] -> r_2886_rvs_complex [cytoplasm]

2681. r_2887_fwd_complex_formation
   YNR008W_folding [endoplasmic reticulum] -> r_2887_fwd_complex [cytoplasm]

2682. r_2887_rvs_complex_formation
   YNR008W_folding [endoplasmic reticulum] -> r_2887_rvs_complex [cytoplasm]

2683. r_2888_fwd_complex_formation
   YNR008W_folding [endoplasmic reticulum] -> r_2888_fwd_complex [cytoplasm]

2684. r_2888_rvs_complex_formation
   YNR008W_folding [endoplasmic reticulum] -> r_2888_rvs_complex [cytoplasm]

2685. r_2889_fwd_complex_formation
   YNR008W_folding [endoplasmic reticulum] -> r_2889_fwd_complex [cytoplasm]

2686. r_2889_rvs_complex_formation
   YNR008W_folding [endoplasmic reticulum] -> r_2889_rvs_complex [cytoplasm]

2687. r_2890_fwd_complex_formation
   YNR008W_folding [endoplasmic reticulum] -> r_2890_fwd_complex [cytoplasm]

2688. r_2890_rvs_complex_formation
   YNR008W_folding [endoplasmic reticulum] -> r_2890_rvs_complex [cytoplasm]

2689. r_2891_fwd_complex_formation
   YNR008W_folding [endoplasmic reticulum] -> r_2891_fwd_complex [cytoplasm]

2690. r_2891_rvs_complex_formation
   YNR008W_folding [endoplasmic reticulum] -> r_2891_rvs_complex [cytoplasm]

2691. r_2892_fwd_complex_formation
   YNR008W_folding [endoplasmic reticulum] -> r_2892_fwd_complex [cytoplasm]

2692. r_2892_rvs_complex_formation
   YNR008W_folding [endoplasmic reticulum] -> r_2892_rvs_complex [cytoplasm]

2693. r_2893_fwd_complex_formation
   YNR008W_folding [endoplasmic reticulum] -> r_2893_fwd_complex [cytoplasm]

2694. r_2893_rvs_complex_formation
   YNR008W_folding [endoplasmic reticulum] -> r_2893_rvs_complex [cytoplasm]

2695. r_2894_fwd_complex_formation
   YNR008W_folding [endoplasmic reticulum] -> r_2894_fwd_complex [cytoplasm]

2696. r_2894_rvs_complex_formation
   YNR008W_folding [endoplasmic reticulum] -> r_2894_rvs_complex [cytoplasm]

2697. r_2895_fwd_complex_formation
   YNR008W_folding [endoplasmic reticulum] -> r_2895_fwd_complex [cytoplasm]

2698. r_2895_rvs_complex_formation
   YNR008W_folding [endoplasmic reticulum] -> r_2895_rvs_complex [cytoplasm]

2699. r_2896_fwd_complex_formation
   YNR008W_folding [endoplasmic reticulum] -> r_2896_fwd_complex [cytoplasm]

2700. r_2896_rvs_complex_formation
   YNR008W_folding [endoplasmic reticulum] -> r_2896_rvs_complex [cytoplasm]

2701. r_2897_fwd_complex_formation
   YNR008W_folding [endoplasmic reticulum] -> r_2897_fwd_complex [cytoplasm]

2702. r_2897_rvs_complex_formation
   YNR008W_folding [endoplasmic reticulum] -> r_2897_rvs_complex [cytoplasm]

2703. r_2898_fwd_complex_formation
   YNR008W_folding [endoplasmic reticulum] -> r_2898_fwd_complex [cytoplasm]

2704. r_2898_rvs_complex_formation
   YNR008W_folding [endoplasmic reticulum] -> r_2898_rvs_complex [cytoplasm]

2705. r_2899_fwd_complex_formation
   YNR008W_folding [endoplasmic reticulum] -> r_2899_fwd_complex [cytoplasm]

2706. r_2899_rvs_complex_formation
   YNR008W_folding [endoplasmic reticulum] -> r_2899_rvs_complex [cytoplasm]

2707. r_2900_fwd_complex_formation
   YNR008W_folding [endoplasmic reticulum] -> r_2900_fwd_complex [cytoplasm]

2708. r_2900_rvs_complex_formation
   YNR008W_folding [endoplasmic reticulum] -> r_2900_rvs_complex [cytoplasm]

2709. r_2901_fwd_complex_formation
   YNR008W_folding [endoplasmic reticulum] -> r_2901_fwd_complex [cytoplasm]

2710. r_2901_rvs_complex_formation
   YNR008W_folding [endoplasmic reticulum] -> r_2901_rvs_complex [cytoplasm]

2711. r_2902_fwd_complex_formation
   YNR008W_folding [endoplasmic reticulum] -> r_2902_fwd_complex [cytoplasm]

2712. r_2902_rvs_complex_formation
   YNR008W_folding [endoplasmic reticulum] -> r_2902_rvs_complex [cytoplasm]

2713. r_2903_fwd_complex_formation
   YNR008W_folding [endoplasmic reticulum] -> r_2903_fwd_complex [cytoplasm]

2714. r_2903_rvs_complex_formation
   YNR008W_folding [endoplasmic reticulum] -> r_2903_rvs_complex [cytoplasm]

2715. r_2904_fwd_complex_formation
   YNR008W_folding [endoplasmic reticulum] -> r_2904_fwd_complex [cytoplasm]

2716. r_2904_rvs_complex_formation
   YNR008W_folding [endoplasmic reticulum] -> r_2904_rvs_complex [cytoplasm]

2717. r_2905_fwd_complex_formation
   YNR008W_folding [endoplasmic reticulum] -> r_2905_fwd_complex [cytoplasm]

2718. r_2905_rvs_complex_formation
   YNR008W_folding [endoplasmic reticulum] -> r_2905_rvs_complex [cytoplasm]

2719. r_2906_fwd_complex_formation
   YNR008W_folding [endoplasmic reticulum] -> r_2906_fwd_complex [cytoplasm]

2720. r_2906_rvs_complex_formation
   YNR008W_folding [endoplasmic reticulum] -> r_2906_rvs_complex [cytoplasm]

2721. r_2907_fwd_complex_formation
   YNR008W_folding [endoplasmic reticulum] -> r_2907_fwd_complex [cytoplasm]

2722. r_2907_rvs_complex_formation
   YNR008W_folding [endoplasmic reticulum] -> r_2907_rvs_complex [cytoplasm]

2723. r_2908_fwd_complex_formation
   YNR008W_folding [endoplasmic reticulum] -> r_2908_fwd_complex [cytoplasm]

2724. r_2908_rvs_complex_formation
   YNR008W_folding [endoplasmic reticulum] -> r_2908_rvs_complex [cytoplasm]

2725. r_2909_fwd_complex_formation
   YNR008W_folding [endoplasmic reticulum] -> r_2909_fwd_complex [cytoplasm]

2726. r_2909_rvs_complex_formation
   YNR008W_folding [endoplasmic reticulum] -> r_2909_rvs_complex [cytoplasm]

2727. r_2910_fwd_complex_formation
   YNR008W_folding [endoplasmic reticulum] -> r_2910_fwd_complex [cytoplasm]

2728. r_2910_rvs_complex_formation
   YNR008W_folding [endoplasmic reticulum] -> r_2910_rvs_complex [cytoplasm]

2729. r_2911_fwd_complex_formation
   YNR008W_folding [endoplasmic reticulum] -> r_2911_fwd_complex [cytoplasm]

2730. r_2911_rvs_complex_formation
   YNR008W_folding [endoplasmic reticulum] -> r_2911_rvs_complex [cytoplasm]

2731. r_2912_fwd_complex_formation
   YNR008W_folding [endoplasmic reticulum] -> r_2912_fwd_complex [cytoplasm]

2732. r_2912_rvs_complex_formation
   YNR008W_folding [endoplasmic reticulum] -> r_2912_rvs_complex [cytoplasm]

2733. r_2913_fwd_complex_formation
   YNR008W_folding [endoplasmic reticulum] -> r_2913_fwd_complex [cytoplasm]

2734. r_2913_rvs_complex_formation
   YNR008W_folding [endoplasmic reticulum] -> r_2913_rvs_complex [cytoplasm]

2735. r_2914_fwd_complex_formation
   YNR008W_folding [endoplasmic reticulum] -> r_2914_fwd_complex [cytoplasm]

2736. r_2914_rvs_complex_formation
   YNR008W_folding [endoplasmic reticulum] -> r_2914_rvs_complex [cytoplasm]

2737. r_2915_fwd_complex_formation
   YNR008W_folding [endoplasmic reticulum] -> r_2915_fwd_complex [cytoplasm]

2738. r_2915_rvs_complex_formation
   YNR008W_folding [endoplasmic reticulum] -> r_2915_rvs_complex [cytoplasm]

2739. r_2916_fwd_complex_formation
   YNR008W_folding [endoplasmic reticulum] -> r_2916_fwd_complex [cytoplasm]

2740. r_2916_rvs_complex_formation
   YNR008W_folding [endoplasmic reticulum] -> r_2916_rvs_complex [cytoplasm]

2741. r_2917_fwd_complex_formation
   YNR008W_folding [endoplasmic reticulum] -> r_2917_fwd_complex [cytoplasm]

2742. r_2917_rvs_complex_formation
   YNR008W_folding [endoplasmic reticulum] -> r_2917_rvs_complex [cytoplasm]

2743. r_2918_fwd_complex_formation
   YNR008W_folding [endoplasmic reticulum] -> r_2918_fwd_complex [cytoplasm]

2744. r_2918_rvs_complex_formation
   YNR008W_folding [endoplasmic reticulum] -> r_2918_rvs_complex [cytoplasm]

2745. r_2919_fwd_complex_formation
   YNR008W_folding [endoplasmic reticulum] -> r_2919_fwd_complex [cytoplasm]

2746. r_2919_rvs_complex_formation
   YNR008W_folding [endoplasmic reticulum] -> r_2919_rvs_complex [cytoplasm]

2747. r_2920_fwd_complex_formation
   YNR008W_folding [endoplasmic reticulum] -> r_2920_fwd_complex [cytoplasm]

2748. r_2920_rvs_complex_formation
   YNR008W_folding [endoplasmic reticulum] -> r_2920_rvs_complex [cytoplasm]

2749. r_2921_fwd_complex_formation
   YNR008W_folding [endoplasmic reticulum] -> r_2921_fwd_complex [cytoplasm]

2750. r_2921_rvs_complex_formation
   YNR008W_folding [endoplasmic reticulum] -> r_2921_rvs_complex [cytoplasm]

2751. r_2922_fwd_complex_formation
   YNR008W_folding [endoplasmic reticulum] -> r_2922_fwd_complex [cytoplasm]

2752. r_2922_rvs_complex_formation
   YNR008W_folding [endoplasmic reticulum] -> r_2922_rvs_complex [cytoplasm]

2753. r_2923_fwd_complex_formation
   YNR008W_folding [endoplasmic reticulum] -> r_2923_fwd_complex [cytoplasm]

2754. r_2923_rvs_complex_formation
   YNR008W_folding [endoplasmic reticulum] -> r_2923_rvs_complex [cytoplasm]

2755. r_2924_fwd_complex_formation
   YNR008W_folding [endoplasmic reticulum] -> r_2924_fwd_complex [cytoplasm]

2756. r_2924_rvs_complex_formation
   YNR008W_folding [endoplasmic reticulum] -> r_2924_rvs_complex [cytoplasm]

2757. r_2925_fwd_complex_formation
   YNR008W_folding [endoplasmic reticulum] -> r_2925_fwd_complex [cytoplasm]

2758. r_2925_rvs_complex_formation
   YNR008W_folding [endoplasmic reticulum] -> r_2925_rvs_complex [cytoplasm]

2759. r_2926_fwd_complex_formation
   YNR008W_folding [endoplasmic reticulum] -> r_2926_fwd_complex [cytoplasm]

2760. r_2926_rvs_complex_formation
   YNR008W_folding [endoplasmic reticulum] -> r_2926_rvs_complex [cytoplasm]

2761. r_2927_fwd_complex_formation
   YNR008W_folding [endoplasmic reticulum] -> r_2927_fwd_complex [cytoplasm]

2762. r_2927_rvs_complex_formation
   YNR008W_folding [endoplasmic reticulum] -> r_2927_rvs_complex [cytoplasm]

2763. r_2928_fwd_complex_formation
   YNR008W_folding [endoplasmic reticulum] -> r_2928_fwd_complex [cytoplasm]

2764. r_2928_rvs_complex_formation
   YNR008W_folding [endoplasmic reticulum] -> r_2928_rvs_complex [cytoplasm]

2765. r_2929_fwd_complex_formation
   YNR008W_folding [endoplasmic reticulum] -> r_2929_fwd_complex [cytoplasm]

2766. r_2929_rvs_complex_formation
   YNR008W_folding [endoplasmic reticulum] -> r_2929_rvs_complex [cytoplasm]

2767. r_2930_fwd_complex_formation
   YNR008W_folding [endoplasmic reticulum] -> r_2930_fwd_complex [cytoplasm]

2768. r_2930_rvs_complex_formation
   YNR008W_folding [endoplasmic reticulum] -> r_2930_rvs_complex [cytoplasm]

2769. r_2931_fwd_complex_formation
   YNR008W_folding [endoplasmic reticulum] -> r_2931_fwd_complex [cytoplasm]

2770. r_2931_rvs_complex_formation
   YNR008W_folding [endoplasmic reticulum] -> r_2931_rvs_complex [cytoplasm]

2771. r_2932_fwd_complex_formation
   YNR008W_folding [endoplasmic reticulum] -> r_2932_fwd_complex [cytoplasm]

2772. r_2932_rvs_complex_formation
   YNR008W_folding [endoplasmic reticulum] -> r_2932_rvs_complex [cytoplasm]

2773. r_2933_fwd_complex_formation
   YNR008W_folding [endoplasmic reticulum] -> r_2933_fwd_complex [cytoplasm]

2774. r_2933_rvs_complex_formation
   YNR008W_folding [endoplasmic reticulum] -> r_2933_rvs_complex [cytoplasm]

2775. r_2934_fwd_complex_formation
   YNR008W_folding [endoplasmic reticulum] -> r_2934_fwd_complex [cytoplasm]

2776. r_2934_rvs_complex_formation
   YNR008W_folding [endoplasmic reticulum] -> r_2934_rvs_complex [cytoplasm]

2777. r_2935_fwd_complex_formation
   YNR008W_folding [endoplasmic reticulum] -> r_2935_fwd_complex [cytoplasm]

2778. r_2935_rvs_complex_formation
   YNR008W_folding [endoplasmic reticulum] -> r_2935_rvs_complex [cytoplasm]

2779. r_2936_fwd_complex_formation
   YNR008W_folding [endoplasmic reticulum] -> r_2936_fwd_complex [cytoplasm]

2780. r_2936_rvs_complex_formation
   YNR008W_folding [endoplasmic reticulum] -> r_2936_rvs_complex [cytoplasm]

2781. r_2937_fwd_complex_formation
   YNR008W_folding [endoplasmic reticulum] -> r_2937_fwd_complex [cytoplasm]

2782. r_2937_rvs_complex_formation
   YNR008W_folding [endoplasmic reticulum] -> r_2937_rvs_complex [cytoplasm]

2783. r_2938_fwd_complex_formation
   YNR008W_folding [endoplasmic reticulum] -> r_2938_fwd_complex [cytoplasm]

2784. r_2938_rvs_complex_formation
   YNR008W_folding [endoplasmic reticulum] -> r_2938_rvs_complex [cytoplasm]

2785. r_2939_fwd_complex_formation
   YNR008W_folding [endoplasmic reticulum] -> r_2939_fwd_complex [cytoplasm]

2786. r_2939_rvs_complex_formation
   YNR008W_folding [endoplasmic reticulum] -> r_2939_rvs_complex [cytoplasm]

2787. r_2940_fwd_complex_formation
   YNR008W_folding [endoplasmic reticulum] -> r_2940_fwd_complex [cytoplasm]

2788. r_2940_rvs_complex_formation
   YNR008W_folding [endoplasmic reticulum] -> r_2940_rvs_complex [cytoplasm]

2789. r_2941_fwd_complex_formation
   YNR008W_folding [endoplasmic reticulum] -> r_2941_fwd_complex [cytoplasm]

2790. r_2941_rvs_complex_formation
   YNR008W_folding [endoplasmic reticulum] -> r_2941_rvs_complex [cytoplasm]

2791. r_2942_fwd_complex_formation
   YNR008W_folding [endoplasmic reticulum] -> r_2942_fwd_complex [cytoplasm]

2792. r_2942_rvs_complex_formation
   YNR008W_folding [endoplasmic reticulum] -> r_2942_rvs_complex [cytoplasm]

2793. r_2943_fwd_complex_formation
   YNR008W_folding [endoplasmic reticulum] -> r_2943_fwd_complex [cytoplasm]

2794. r_2943_rvs_complex_formation
   YNR008W_folding [endoplasmic reticulum] -> r_2943_rvs_complex [cytoplasm]

2795. r_2944_fwd_complex_formation
   YNR008W_folding [endoplasmic reticulum] -> r_2944_fwd_complex [cytoplasm]

2796. r_2944_rvs_complex_formation
   YNR008W_folding [endoplasmic reticulum] -> r_2944_rvs_complex [cytoplasm]

2797. r_2945_fwd_complex_formation
   YNR008W_folding [endoplasmic reticulum] -> r_2945_fwd_complex [cytoplasm]

2798. r_2945_rvs_complex_formation
   YNR008W_folding [endoplasmic reticulum] -> r_2945_rvs_complex [cytoplasm]

2799. r_2946_fwd_complex_formation
   YNR008W_folding [endoplasmic reticulum] -> r_2946_fwd_complex [cytoplasm]

2800. r_2946_rvs_complex_formation
   YNR008W_folding [endoplasmic reticulum] -> r_2946_rvs_complex [cytoplasm]

2801. r_2947_fwd_complex_formation
   YNR008W_folding [endoplasmic reticulum] -> r_2947_fwd_complex [cytoplasm]

2802. r_2947_rvs_complex_formation
   YNR008W_folding [endoplasmic reticulum] -> r_2947_rvs_complex [cytoplasm]

2803. r_2948_fwd_complex_formation
   YNR008W_folding [endoplasmic reticulum] -> r_2948_fwd_complex [cytoplasm]

2804. r_2948_rvs_complex_formation
   YNR008W_folding [endoplasmic reticulum] -> r_2948_rvs_complex [cytoplasm]

2805. r_2949_fwd_complex_formation
   YNR008W_folding [endoplasmic reticulum] -> r_2949_fwd_complex [cytoplasm]

2806. r_2949_rvs_complex_formation
   YNR008W_folding [endoplasmic reticulum] -> r_2949_rvs_complex [cytoplasm]

2807. r_2950_fwd_complex_formation
   YNR008W_folding [endoplasmic reticulum] -> r_2950_fwd_complex [cytoplasm]

2808. r_2950_rvs_complex_formation
   YNR008W_folding [endoplasmic reticulum] -> r_2950_rvs_complex [cytoplasm]

2809. r_2951_fwd_complex_formation
   YNR008W_folding [endoplasmic reticulum] -> r_2951_fwd_complex [cytoplasm]

2810. r_2951_rvs_complex_formation
   YNR008W_folding [endoplasmic reticulum] -> r_2951_rvs_complex [cytoplasm]

2811. r_2952_fwd_complex_formation
   YNR008W_folding [endoplasmic reticulum] -> r_2952_fwd_complex [cytoplasm]

2812. r_2952_rvs_complex_formation
   YNR008W_folding [endoplasmic reticulum] -> r_2952_rvs_complex [cytoplasm]

2813. r_2953_fwd_complex_formation
   YNR008W_folding [endoplasmic reticulum] -> r_2953_fwd_complex [cytoplasm]

2814. r_2953_rvs_complex_formation
   YNR008W_folding [endoplasmic reticulum] -> r_2953_rvs_complex [cytoplasm]

2815. r_2954_fwd_complex_formation
   YNR008W_folding [endoplasmic reticulum] -> r_2954_fwd_complex [cytoplasm]

2816. r_2954_rvs_complex_formation
   YNR008W_folding [endoplasmic reticulum] -> r_2954_rvs_complex [cytoplasm]

2817. r_2955_fwd_complex_formation
   YNR008W_folding [endoplasmic reticulum] -> r_2955_fwd_complex [cytoplasm]

2818. r_2955_rvs_complex_formation
   YNR008W_folding [endoplasmic reticulum] -> r_2955_rvs_complex [cytoplasm]

2819. r_2956_fwd_complex_formation
   YNR008W_folding [endoplasmic reticulum] -> r_2956_fwd_complex [cytoplasm]

2820. r_2956_rvs_complex_formation
   YNR008W_folding [endoplasmic reticulum] -> r_2956_rvs_complex [cytoplasm]

2821. r_2957_fwd_complex_formation
   YNR008W_folding [endoplasmic reticulum] -> r_2957_fwd_complex [cytoplasm]

2822. r_2957_rvs_complex_formation
   YNR008W_folding [endoplasmic reticulum] -> r_2957_rvs_complex [cytoplasm]

2823. r_2958_fwd_complex_formation
   YNR008W_folding [endoplasmic reticulum] -> r_2958_fwd_complex [cytoplasm]

2824. r_2958_rvs_complex_formation
   YNR008W_folding [endoplasmic reticulum] -> r_2958_rvs_complex [cytoplasm]

2825. r_2959_fwd_complex_formation
   YNR008W_folding [endoplasmic reticulum] -> r_2959_fwd_complex [cytoplasm]

2826. r_2959_rvs_complex_formation
   YNR008W_folding [endoplasmic reticulum] -> r_2959_rvs_complex [cytoplasm]

2827. r_2960_fwd_complex_formation
   YNR008W_folding [endoplasmic reticulum] -> r_2960_fwd_complex [cytoplasm]

2828. r_2960_rvs_complex_formation
   YNR008W_folding [endoplasmic reticulum] -> r_2960_rvs_complex [cytoplasm]

2829. r_2961_fwd_complex_formation
   YNR008W_folding [endoplasmic reticulum] -> r_2961_fwd_complex [cytoplasm]

2830. r_2961_rvs_complex_formation
   YNR008W_folding [endoplasmic reticulum] -> r_2961_rvs_complex [cytoplasm]

2831. r_2962_fwd_complex_formation
   YNR008W_folding [endoplasmic reticulum] -> r_2962_fwd_complex [cytoplasm]

2832. r_2962_rvs_complex_formation
   YNR008W_folding [endoplasmic reticulum] -> r_2962_rvs_complex [cytoplasm]

2833. r_2963_fwd_complex_formation
   YNR008W_folding [endoplasmic reticulum] -> r_2963_fwd_complex [cytoplasm]

2834. r_2963_rvs_complex_formation
   YNR008W_folding [endoplasmic reticulum] -> r_2963_rvs_complex [cytoplasm]